One subsystem of Methylococcus_capsulatus_Bath-GEM_v1.0 (Riemer1818/cattlelyst_models_2021), a genome-scale metabolic model of Methylococcus capsulatus str. Bath: 7 reactions and 11 genes.
The model file names no subsystems; reactions are grouped by the subsystem or pathway that their identifiers have in BiGG, VMH, KEGG or MetaCyc, so a group may be only a fragment of its pathway.

- Allophanate + H2O + 3 H(+) => 2 CO(2) + 2 Ammonium in the cytosol. Allophanate hydrolase (EC 3.5.1.54), encoded by MCA_RS02375 and pxpB.
- 6 ferrocytochrome c [periplasm] + 8 H(+) [cytosol] + nitrite [cytosol] => 6 ferricytochrome c [periplasm] + 2 H2O [cytosol] + Ammonium [cytosol]. Nitrite reductase (cytochrome; ammonia-forming), encoded by MCA_RS10080. Closed in the default model.
- ferrocytochrome c [periplasm] + 2 H(+) [cytosol] + nitrite [cytosol] => ferricytochrome c [periplasm] + H2O [cytosol] + nitric oxide [cytosol]. Nitrite reductase (cytochrome; NO-forming), encoded by MCA_RS10080. Closed in the default model.
- 16 ATP + 4 reduced ferredoxin + 16 H2O + dinitrogen => 16 ADP + 4 oxidized ferredoxin + H2 + 14 H(+) + 2 Ammonium + 16 phosphate in the cytosol. Nitrogenase, encoded by nifH and nifD and nifK.
- 2 ferrocytochrome c + 2 H(+) + 2 nitric oxide => 2 ferricytochrome c + H2O + dinitrogen oxide in the periplasm. Nitric oxide reductase (cytochrome c), encoded by MCA_RS11770 or MCA_RS11775. Closed in the default model.
- 5 H(+) + 3 NADPH + nitrite => 2 H2O + 3 NADP(+) + Ammonium in the cytosol. Nitrite Reductase (NADPH) (EC 1.7.1.4), encoded by nirD or nirB.
- 2 H2O + indole-3-acetonitrile => indole-3-acetate + Ammonium in the cytosol. Nitrilase (EC 3.5.5.1), encoded by MCA_RS01885.

Genes: MCA_RS02375, pxpB, MCA_RS10080, nifH, nifD, nifK, MCA_RS11770, MCA_RS11775, nirD, nirB, MCA_RS01885

Subsystem: Nitrogen metabolism